One subsystem of AGORA 1.03 Acidaminococcus fermentans DSM 20731, a genome-scale metabolic model of Acidaminococcus fermentans DSM 20731: 56 reactions and 21 genes.

reaction | equation | compartment | EC | gene rule | PMID
deoxycytidine kinase | ATP + Deoxycytidine <-> ADP + dCMP + proton | cytosol | - | - | -
Cytidylate Kinase (dCMP) | ATP + dCMP <-> ADP + dCDP | cytosol | 2.7.4.13, 2.7.4.14, 2.7.4.25 | g.2555.peg.56 | -
adenylate kinase (dCTP) | AMP + dCTP <-> ADP + dCDP | cytosol | - | 591001.3.peg.1904 | -
Nucleoside-Diphosphate Kinase (ATP:dCDP) | ATP + dCDP <-> ADP + dCTP | cytosol | 2.7.4.6 | - | -
Adenylate Kinase | AMP + ATP <-> 2 ADP | cytosol | 2.7.4.3 | 591001.3.peg.1904 | -
adenylate kinase (Inorganic triphosphate) | AMP + triphosphate(5-) <-> ADP + Diphosphate | cytosol | 2.7.4.3 | g.2555.peg.1124 | -
Adentylate Kinase (GTP) | AMP + GTP <-> ADP + GDP | cytosol | 2.7.4.10, 2.7.4.4 | 591001.3.peg.1904 | -
ADPribose Diphosphatase | ADPribose + Water -> AMP + 2 proton + alpha-D-Ribose 5-phosphate | cytosol | 3.6.1.13 | g.2555.peg.1492 | -
Adenylosuccinate Synthase | L-aspartate(1-) + GTP + IMP -> N6-(1,2-Dicarboxyethyl)-AMP + GDP + 2 proton + hydrogenphosphate | cytosol | 6.3.4.4 | 591001.3.peg.47 | -
3, 5-Bisphosphate Nucleotidase | Water + adenosine 3,5-bismonophosphate(4-) -> AMP + hydrogenphosphate | cytosol | 3.1.3.7, 3.1.3.97 | unknown gene | -
ATPcytidine 5-Phosphotransferase | ATP + Cytidine -> ADP + CMP + proton | cytosol | 2.7.1.213, 2.7.1.48 | g.2555.peg.1003 | -
cytidine kinase (GTP) | Cytidine + GTP -> CMP + GDP + proton | cytosol | 2.7.1.213, 2.7.1.48 | g.2555.peg.1003 | -
Cytidylate Kinase (CMP) | ATP + CMP <-> ADP + CDP | cytosol | 2.7.4.14, 2.7.4.25 | g.2555.peg.56 | -
adenylate kinase (CTP) | AMP + CTP <-> ADP + CDP | cytosol | - | 591001.3.peg.1904 | -
Nucleoside-Diphosphate Kinase (ATP:CDP) | ATP + CDP <-> ADP + CTP | cytosol | 2.7.4.6 | - | -
ribonucleoside-triphosphate reductase (CTP) | CTP + Reduced thioredoxin -> dCTP + Water + Oxidized thioredoxin | cytosol | 1.17.4.2 | g.2555.peg.809 or g.2555.peg.540 | -
Deoxyguanylate Kinase (dGMP:ATP) | ATP + dGMP <-> ADP + dGDP | cytosol | 2.7.4.12, 2.7.4.13, 2.7.4.8 | g.2555.peg.491 or g.2555.peg.491 | -
adenylate kinase (dGTP) | AMP + dGTP <-> ADP + dGDP | cytosol | - | 591001.3.peg.1904 | -
Nucleoside-Diphosphate Kinase (ATP:dGDP) | ATP + dGDP <-> ADP + dGTP | cytosol | 2.7.4.6 | - | -
IMP Dehydrogenase | Water + IMP + Nicotinamide adenine dinucleotide -> proton + Nicotinamide adenine dinucleotide - reduced + Xanthosine 5-phosphate | cytosol | 1.1.1.205 | 591001.3.peg.1250 | -
GMP Synthase | ATP + L-glutamine + Water + Xanthosine 5-phosphate -> AMP + L-glutamate(1-) + GMP + 2 proton + Diphosphate | cytosol | 6.3.5.2 | 591001.3.peg.700 | -
Guanylate Kinase (GMP:ATP) | ATP + GMP <-> ADP + GDP | cytosol | 2.7.4.8 | g.2555.peg.491 or g.2555.peg.491 | -
guanylate kinase (GMPdATP) | dATP + GMP <-> dADP + GDP | cytosol | 2.7.4.8 | g.2555.peg.491 | -
adenylate kinase (dATP) | AMP + dATP <-> ADP + dADP | cytosol | - | 591001.3.peg.1904 | -
Nucleoside-Diphosphate Kinase (ATP:dADP) | ATP + dADP <-> ADP + dATP | cytosol | 2.7.4.6 | - | -
ATP:AMP Phosphotransferase Ec:2.7.4.11 | ATP + dAMP(2-) <-> ADP + dADP | cytosol | - | g.2555.peg.1124 | -
5-Nucleotidase (GMP) | GMP + Water -> Guanosine + hydrogenphosphate | cytosol | 3.1.3.5 | g.2555.peg.1693 | -
Guanosine ribohydrolase | Guanosine + Water -> Guanine + D-ribose | cytosol | 3.2.2.1, 3.2.2.8 | g.2555.peg.417 or g.2555.peg.1341 | -
Guanosine Aminohydrolase | Guanosine + Water + proton <-> Ammonium + xanthosine | cytosol | 3.5.4.15 | g.2555.peg.2036 | -
Xanthosine hydrolase | Water + xanthosine -> D-ribose + Xanthine | cytosol | 3.2.2.1 | g.2555.peg.1341 or g.2555.peg.417 | -
5-Nucleotidase (XMP) | Water + Xanthosine 5-phosphate -> hydrogenphosphate + xanthosine | cytosol | 3.1.3.5 | g.2555.peg.1693 | -
Inosine hydrolase | Water + Inosine -> Hypoxanthine + D-ribose | cytosol | 3.2.2.1, 3.2.2.2, 3.2.2.8 | g.2555.peg.1341 or g.2555.peg.417 | -
Nucleoside-Diphosphate Kinase (ATP:GDP) | ATP + GDP <-> ADP + GTP | cytosol | 2.7.4.6 | - | -
Nucleoside-Diphosphate Kinase (ATP:UDP) | ATP + UDP <-> ADP + UTP | cytosol | 2.7.4.6 | - | -
CTP Synthase (NH3) | ATP + Ammonium + UTP -> ADP + CTP + 2 proton + hydrogenphosphate | cytosol | 6.3.4.2 | g.2555.peg.473 or g.2555.peg.1299 | -
UTPcytidine 5-phosphotransferase | Cytidine + UTP -> CMP + proton + UDP | cytosol | - | g.2555.peg.1003 | -
ribonucleoside-triphosphate reductase (UTP) | Reduced thioredoxin + UTP -> dUTP + Water + Oxidized thioredoxin | cytosol | 1.17.4.2 | g.2555.peg.540 or g.2555.peg.809 | -
adenylate kinase (dUTP) | AMP + dUTP <-> ADP + dUDP | cytosol | - | 591001.3.peg.1904 | -
Nucleoside-Diphosphate Kinase (ATP:dUDP) | ATP + dUDP <-> ADP + dUTP | cytosol | 2.7.4.6 | - | -
ATP:dUMP Phosphotransferase | ATP + dUMP <-> ADP + dUDP | cytosol | - | g.2555.peg.491 | -
Uridine triphosphate:AMP phosphotransferase | AMP + UTP <-> ADP + UDP | cytosol | - | 591001.3.peg.1904 | -
5-Nucleotidase (dAMP) | dAMP(2-) + Water -> 2-deoxyadenosine + hydrogenphosphate | cytosol | 3.1.3.5, 3.1.3.89 | g.2555.peg.1693 | -
5-Nucleotidase (AMP) | AMP + Water -> Adenosine + hydrogenphosphate | cytosol | 3.1.3.5 | g.2555.peg.1693 | -
Adenosine Kinase | Adenosine + ATP -> ADP + AMP + proton | cytosol | 2.7.1.20, 2.7.1.74 | g.2555.peg.1672 | -
5-Nucleotidase (dGMP) | dGMP + Water -> Deoxyguanosine + hydrogenphosphate | cytosol | 3.1.3.5, 3.1.3.89 | g.2555.peg.1693 | -
guanosine-3,5-bis(diphosphate) 3-diphosphatase | Water + Guanosine 3,5-bis(diphosphate) -> GDP + Diphosphate | cytosol | 3.1.7.2 | g.2555.peg.2038 | -
ribonucleoside-triphosphate reductase (ATP) | ATP + Reduced thioredoxin -> dATP + Water + Oxidized thioredoxin | cytosol | 1.17.4.2 | g.2555.peg.540 or g.2555.peg.809 | -
ribonucleoside-triphosphate reductase (GTP) | GTP + Reduced thioredoxin -> dGTP + Water + Oxidized thioredoxin | cytosol | 1.17.4.2 | g.2555.peg.809 or g.2555.peg.540 | -
Thymidine Kinase (ATP:Thymidine) | ATP + Thymidine -> ADP + dTMP + proton | cytosol | 2.7.1.145, 2.7.1.21 | - | -
DTMP Kinase | ATP + dTMP -> ADP + dTDP | cytosol | 2.7.4.12, 2.7.4.13, 2.7.4.9 | g.2555.peg.1112 | -
adenylate kinase (dTTP) | AMP + dTTP <-> ADP + dTDP | cytosol | - | 591001.3.peg.1904 | -
Nucleoside-Diphosphate Kinase (ATP:dTDP) | ATP + dTDP <-> ADP + dTTP | cytosol | 2.7.4.6 | - | -
Nucleoside triphosphate pyrophosphorylase (dttp) | dTTP + Water -> dTMP + proton + Diphosphate | cytosol | 3.6.1.19, 3.6.1.9 | - | -
UMP Kinase | ATP + UMP <-> ADP + UDP | cytosol | 2.7.4.14, 2.7.4.22, 2.7.4.4 | 591001.3.peg.1356 | -
ITPcytidine 5-phosphotransferase | Cytidine + ITP(3-) -> CMP + proton + IDP(3-) | cytosol | - | g.2555.peg.56 | -
Nucleoside-Diphosphate Kinase (ATP:IDP) | ATP + IDP(3-) <-> ADP + ITP(3-) | cytosol | 2.7.4.6 | - | -

Subsystem: Nucleotide interconversion